One subsystem of iOpol (iAMB-RWTH-Aachen/Opol-GSMM), a genome-scale metabolic model of an organism or community that the file does not name: 9 reactions and 7 genes.
The model file names no subsystems; reactions are grouped by the subsystem or pathway that their identifiers have in BiGG, VMH, KEGG or MetaCyc, so a group may be only a fragment of its pathway.

1. 4-acetamidobutyrate deacetylase, EC 3.5.1.63
   H2O + 4-Acetamidobutanoate -> 4-Aminobutanoate + Acetate  (cytosol)

2. N-acetylputrescine: oxygen oxireductase (deaminating), EC 1.4.3.4
   H2O + Oxygen + N-Acetylputrescine -> Ammonium + H2O2 + N4-Acetylaminobutanal  (cytosol)

3. lactaldehyde dehydrogenase, EC 1.2.1.21
   H2O + NAD+ + L-Lactaldehyde -> 2 H+ + NADH + L-Lactate  (cytosol)

4. nitrilase, EC 3.5.5.1
   2 H2O + alpha-Aminopropiononitrile -> L-Alanine + Ammonium  (cytosol)
   Genes: OGAPODRAFT_96493 or OGAPODRAFT_75262

5. g-glutamyltransferase, EC 2.3.2.2
   L-Alanine + Reduced glutathione -> Cys-Gly + 5-L-Glutamyl-L-alanine  (cytosol)
   Genes: OGAPODRAFT_16837

6. nitrilase, EC 3.5.5.1
   2 H2O + gamma-Amino-gamma-cyanobutanoate -> L-Glutamate + Ammonium  (cytosol)
   Genes: OGAPODRAFT_96493 or OGAPODRAFT_75262

7. D-Alanine Oxidase, EC 1.4.3.3
   H2O + Oxygen + D-Alanine -> Pyruvate + H2O2 + Ammonium  (peroxisome)
   Genes: OGAPODRAFT_49322

8. Aminobutyraldehyde dehydrogenase, mitochondrial, EC 1.2.1.3
   NAD+ + H2O + 4-Aminobutanal -> 2 H+ + NADH + 4-Aminobutanoate  (mitochondrion)
   Genes: OGAPODRAFT_50694 or OGAPODRAFT_16764 or OGAPODRAFT_16764

9. glycylpeptide N-tetradecanoyltransferase, EC 2.3.1.97
   Tetradecanoyl-CoA + Glycylpeptide -> H+ + CoA + N-Tetradecanoylglycylpeptide  (cytosol)
   Genes: OGAPODRAFT_16906

Subsystem: Other Amino Acid Metabolism